Propanoate metabolism - Shewanella sp. W3-18-1
KEGG pathway shw00640
Organism: Shewanella sp. W3-18-1 (Prokaryotes > Bacteria > other Gammaproteobacteria > Shewanella)
Projected from a reference pathway through KEGG orthologs, so not all of it need apply to this organism.
Class: Metabolism > Carbohydrate metabolism

## Methylcitrate cycle (module M00982, complete in this genome)
1. Oxaloacetate + Propanoyl-CoA <=> 2-Methylcitrate. 2-Methylcitrate + CoA <=> Propanoyl-CoA + Oxaloacetate + H2O (R00931, EC 2.3.3.5). Catalysed by 2-methylcitrate synthase: Sputw3181_3785.
2. 2-Methylcitrate => 2-Methyl-trans-aconitate. 2-Methylcitrate <=> 2-Methyl-trans-aconitate + H2O (R11263, EC 4.2.1.117). Catalysed by 2-methylcitrate dehydratase (2-methyl-trans-aconitate forming): Sputw3181_3786.
3. 2-Methyl-trans-aconitate <=> (Z)-But-2-ene-1,2,3-tricarboxylate (R11264, EC 5.3.3.-). Catalysed by 2-methylaconitate isomerase: Sputw3181_3787.
4. (Z)-But-2-ene-1,2,3-tricarboxylate <=> (2S,3R)-3-Hydroxybutane-1,2,3-tricarboxylate. (2S,3R)-3-Hydroxybutane-1,2,3-tricarboxylate <=> (Z)-But-2-ene-1,2,3-tricarboxylate + H2O (R04425, EC 4.2.1.99). Catalysed by aconitate hydratase 2 / 2-methylisocitrate dehydratase: Sputw3181_0534.
5. (2S,3R)-3-Hydroxybutane-1,2,3-tricarboxylate <=> Succinate. (2S,3R)-3-Hydroxybutane-1,2,3-tricarboxylate <=> Pyruvate + Succinate (R00409, EC 4.1.3.30). Catalysed by methylisocitrate lyase: Sputw3181_3784.
6. Succinate => Fumarate. Quinone + Succinate <=> Hydroquinone + Fumarate (R02164, EC 1.3.5.1). Catalysed by succinate dehydrogenase flavoprotein subunit: Sputw3181_1737; succinate dehydrogenase iron-sulfur subunit: Sputw3181_1738; succinate dehydrogenase cytochrome b subunit: Sputw3181_1735; succinate dehydrogenase membrane anchor subunit: Sputw3181_1736; succinate dehydrogenase flavoprotein subunit: Sputw3181_0204; succinate dehydrogenase iron-sulfur subunit: Sputw3181_0203; succinate dehydrogenase subunit C: Sputw3181_0202; succinate dehydrogenase subunit D: Sputw3181_0201.
7. Fumarate => (S)-Malate. (S)-Malate <=> Fumarate + H2O (R01082, EC 4.2.1.2). Catalysed by fumarate hydratase, class I: Sputw3181_0198, Sputw3181_2218; fumarate hydratase, class II: Sputw3181_3574.
8. (S)-Malate => Oxaloacetate. (S)-Malate + NAD+ <=> Oxaloacetate + NADH + H+ (R00342, EC 1.1.1.37). Catalysed by malate dehydrogenase: Sputw3181_0722.

## Further reactions
* Propenoyl-CoA <=> 3-Hydroxypropionyl-CoA. 3-Hydroxypropionyl-CoA <=> Propenoyl-CoA + H2O (R03045, EC 4.2.1.17). Catalysed by 3-hydroxyacyl-CoA dehydrogenase / enoyl-CoA hydratase / 3-hydroxybutyryl-CoA epimerase: Sputw3181_1549; 3-hydroxyacyl-CoA dehydrogenase / enoyl-CoA hydratase / 3-hydroxybutyryl-CoA epimerase / enoyl-CoA isomerase: Sputw3181_0013.
* 3-Oxopropanoate => Acetyl-CoA. 3-Oxopropanoate + CoA + NAD+ <=> Acetyl-CoA + CO2 + NADH + H+ (R00705, EC 1.2.1.18, 1.2.1.27). Catalysed by malonate-semialdehyde dehydrogenase (acetylating) / methylmalonate-semialdehyde dehydrogenase: Sputw3181_2703, Sputw3181_3081.
* 3-Oxopropanoate => Acetyl-CoA. 3-Oxopropanoate + CoA + NADP+ <=> Acetyl-CoA + CO2 + NADPH + H+ (R00706, EC 1.2.1.18). Catalysed by malonate-semialdehyde dehydrogenase (acetylating) / methylmalonate-semialdehyde dehydrogenase: Sputw3181_2703, Sputw3181_3081.
* Propanoyl-CoA <=> Propionyladenylate. Propionyladenylate + CoA <=> AMP + Propanoyl-CoA (R00926, EC 6.2.1.1, 6.2.1.17). Catalysed by acetyl-CoA synthetase: Sputw3181_1659; propionyl-CoA synthetase: Sputw3181_2304.
* Propionyladenylate <=> Propanoate. ATP + Propanoate <=> Diphosphate + Propionyladenylate (R01354, EC 6.2.1.1, 6.2.1.17). Catalysed by acetyl-CoA synthetase: Sputw3181_1659; propionyl-CoA synthetase: Sputw3181_2304.
* Propanoyl phosphate <=> Propanoyl-CoA. Propanoyl-CoA + Orthophosphate <=> Propanoyl phosphate + CoA (R00921, EC 2.3.1.222, 2.3.1.8). Catalysed by phosphate acetyltransferase: Sputw3181_1627; phosphate propanoyltransferase: Sputw3181_0422.
* 2-Oxobutanoate <=> Propanoyl-CoA. 2-Oxobutanoate + CoA <=> Propanoyl-CoA + Formate (R06987, EC 2.3.1.54). Catalysed by formate C-acetyltransferase: Sputw3181_1631.
* Thiamin diphosphate + 2-Oxobutanoate => 2-(alpha-Hydroxypropyl)thiamine diphosphate. 2-Oxobutanoate + Thiamin diphosphate <=> 2-(alpha-Hydroxypropyl)thiamine diphosphate + CO2 (R10996, EC 1.2.4.4). Catalysed by 2-oxoisovalerate dehydrogenase E1 component subunit alpha: Sputw3181_2123; 2-oxoisovalerate dehydrogenase E1 component subunit beta: Sputw3181_2122.
* 2-(alpha-Hydroxypropyl)thiamine diphosphate + Enzyme N6-(lipoyl)lysine <=> Enzyme N6-(S-propyldihydrolipoyl)lysine + Thiamin diphosphate (R10997, EC 1.2.4.4). Catalysed by 2-oxoisovalerate dehydrogenase E1 component subunit alpha: Sputw3181_2123; 2-oxoisovalerate dehydrogenase E1 component subunit beta: Sputw3181_2122.
* Enzyme N6-(S-propyldihydrolipoyl)lysine => Enzyme N6-(dihydrolipoyl)lysine + Propanoyl-CoA. Propanoyl-CoA + Enzyme N6-(dihydrolipoyl)lysine <=> CoA + Enzyme N6-(S-propyldihydrolipoyl)lysine (R10998, EC 2.3.1.168). Catalysed by 2-oxoisovalerate dehydrogenase E2 component (dihydrolipoyl transacylase): Sputw3181_2121.
* Enzyme N6-(dihydrolipoyl)lysine => Enzyme N6-(lipoyl)lysine. Enzyme N6-(dihydrolipoyl)lysine + NAD+ <=> Enzyme N6-(lipoyl)lysine + NADH + H+ (R07618, EC 1.8.1.4). Catalysed by dihydrolipoyl dehydrogenase: Sputw3181_0528.
* Propanoate <=> Propanoyl phosphate. ATP + Propanoate <=> ADP + Propanoyl phosphate (R01353, EC 2.7.2.1). Catalysed by acetate kinase: Sputw3181_1628.
* 3-Oxopropanoate <=> beta-Alanine. L-Alanine + 3-Oxopropanoate <=> Pyruvate + beta-Alanine (R00907, EC 2.6.1.18). Catalysed by beta-alanine--pyruvate transaminase: Sputw3181_3080.
* beta-Alanine <=> 3-Oxopropanoate. beta-Alanine + 2-Oxoglutarate <=> 3-Oxopropanoate + L-Glutamate (R00908, EC 2.6.1.19). Catalysed by 4-aminobutyrate aminotransferase / (S)-3-amino-2-methylpropionate transaminase / 5-aminovalerate transaminase: Sputw3181_3064.
* (S)-Methylmalonate semialdehyde => Propanoyl-CoA. (S)-Methylmalonate semialdehyde + CoA + NAD+ <=> Propanoyl-CoA + CO2 + NADH + H+ (R00935, EC 1.2.1.27). Catalysed by malonate-semialdehyde dehydrogenase (acetylating) / methylmalonate-semialdehyde dehydrogenase: Sputw3181_2703, Sputw3181_3081.
* Succinate <=> Succinyl-CoA. ATP + Succinate + CoA <=> ADP + Orthophosphate + Succinyl-CoA (R00405, EC 6.2.1.5). Catalysed by succinyl-CoA synthetase alpha subunit: Sputw3181_1742; succinyl-CoA synthetase beta subunit: Sputw3181_1741.
* Methylglyoxal => Hydroxyacetone. Methylglyoxal + NADPH + H+ <=> Hydroxyacetone + NADP+ (R02528, EC 1.1.1.-). Catalysed by NADP-dependent alcohol dehydrogenase: Sputw3181_0227.
* Hydroxyacetone => Propane-1,2-diol. Propane-1,2-diol + NAD+ <=> Hydroxyacetone + NADH + H+ (R10717, EC 1.1.1.6). Catalysed by glycerol dehydrogenase: Sputw3181_0997.
* (S)-Lactaldehyde <=> Methylglyoxal. (S)-Lactaldehyde + NAD+ <=> Methylglyoxal + NADH + H+ (R10715, EC 1.1.1.6). Catalysed by glycerol dehydrogenase: Sputw3181_0997.
* Propanal => Propane-1-ol. Propane-1-ol + NAD+ <=> Propanal + NADH + H+ (R02377, EC 1.1.1.202). Catalysed by 1-propanol dehydrogenase: Sputw3181_0417.
* Propanal => Propanoyl-CoA. Propanal + NAD+ + CoA <=> Propanoyl-CoA + NADH + H+ (R09097, EC 1.2.1.87). Catalysed by propionaldehyde dehydrogenase: Sputw3181_0418.

## Modules complete in this genome
* Methylcitrate cycle (M00982)
